One subsystem of Path2Models BMID000000141807, a genome-scale metabolic model of Methylobacterium sp. (strain 4-46): 12 reactions and 18 genes.
The model assigns no subsystems; reactions are grouped by the KEGG pathway of their KEGG reaction, so a group may be only a fragment of its pathway. Arrows are two-way because the pipeline did not curate directions.

1. R05146, EC 2.3.1.-
   (KDO)2-(lauroyl)-lipid IVA + holo-[acyl-carrier protein] ⇌ a dodecanoyl-[acp] + (KDO)2-lipid IVA  (intracellular)
   Genes: M446_4861 or MetaCyc_GI2I_4914_MONOMER

2. CMP-3-deoxy-D-manno-oct-2-ulosonate:(KDO)-lipid IVA 3-deoxy-D-manno-oct-2-ulosonate transferase, EC 2.4.99.13
   H(+) + CMP + (KDO)2-lipid IVA ⇌ (KDO)-lipid IVA + CMP-3-deoxy-D-manno-octulosonate  (intracellular)
   Genes: M446_6828 or MetaCyc_GI2I_6910_MONOMER

3. CTP:3-deoxy-D-manno-octulosonate cytidylyltransferase, EC 2.7.7.38
   H(+) + diphosphate(3-) + CMP-3-deoxy-D-manno-octulosonate ⇌ CTP(3-) + 3-deoxy-D-manno-octulosonate  (intracellular)
   Genes: M446_1619 or MetaCyc_GI2I_1630_MONOMER

4. 3-Deoxy-D-manno-octulosonate-8-phosphate 8-phosphohydrolase, EC 3.1.3.45
   phosphate + 3-deoxy-D-manno-octulosonate ⇌ 8-phosphonato-3-deoxy-D-manno-oct-2-ulosonate(3-) + H2O  (intracellular)

5. phosphoenolpyruvate:D-arabinose-5-phosphate C-(1-carboxyvinyl)transferase (phosphate-hydrolysing, 2-carboxy-2-oxoethyl-forming), EC 2.5.1.55, 4.1.2.16
   D-arabinose 5-phosphate + H2O + phosphoenolpyruvate ⇌ 8-phosphonato-3-deoxy-D-manno-oct-2-ulosonate(3-) + phosphate  (intracellular)
   Genes: M446_4766 or MetaCyc_GI2I_4819_MONOMER

6. CMP-3-deoxy-D-manno-oct-2-ulosonate:lipid IVA 3-deoxy-D-manno-oct-2-ulosonate transferase, EC 2.4.99.12
   H(+) + (KDO)-lipid IVA + CMP ⇌ lipid IVA(4-) + CMP-3-deoxy-D-manno-octulosonate  (intracellular)
   Genes: M446_6828 or MetaCyc_GI2I_6910_MONOMER

7. ATP:2,3,2',3'-tetrakis(3-hydroxytetradecanoyl)-D-glucosaminyl-beta-D-1,6-glucosaminyl-alpha-phosphate 4-O'-phosphotransferase, EC 2.7.1.130
   H(+) + lipid IVA(4-) + ADP ⇌ lipid A disaccharide + ATP  (intracellular)
   Genes: M446_6829 or MetaCyc_GI2I_6911_MONOMER

8. UDP-2,3-bis(3-hydroxytetradecanoyl)glucosamine:2,3-bis-(3-hydroxytetradecanoyl)-alpha-D-glucosaminyl-1-phosphate 2,3-bis(3-hydroxytetradecanoyl)-glucosaminyltransferase, EC 2.4.1.182
   H(+) + lipid A disaccharide + UDP ⇌ UDP-2,3-bis(3-hydroxytetradecanoyl)-D-glucosamine(2-) + lipid X(2-)  (intracellular)
   Genes: M446_0645 or MetaCyc_GI2I_650_MONOMER

9. UDP-2,3-bis[(3R)-3-hydroxymyristoyl]-alpha-D-glucosamine 2,3-bis[(3R)-3-hydroxymyristoyl]-beta-D-glucosaminyl 1-phosphate phosphohydrolase, EC 3.6.1.54
   2 H(+) + lipid X(2-) + UMP(2-) ⇌ UDP-2,3-bis(3-hydroxytetradecanoyl)-D-glucosamine(2-) + H2O  (intracellular)

10. (3R)-3-hydroxymyristoyl-[acyl-carrier protein]:UDP-3-O-[(3R)-3-hydroxymyristoyl]-alpha-D-glucosamine N-acetyltransferase, EC 2.3.1.191
   UDP-2,3-bis(3-hydroxytetradecanoyl)-D-glucosamine(2-) + holo-[acyl-carrier protein] ⇌ (3R)-3-Hydroxytetradecanoyl-[acyl-carrier protein] + UDP-3-O-[(3R)-3-hydroxytetradecanoyl]-D-glucosamine(1-)  (intracellular)
   Genes: M446_0641

11. (R)-3-Hydroxytetradecanoly-[acyl-carrier-protein]:UDP-N-acetyl-glucosamine 3-O-(3-hydroxytetradecanoyl)transferase, EC 2.3.1.129
   UDP-3-O-[(3R)-3-hydroxytetradecanoyl]-N-acetyl-alpha-D-glucosamine + holo-[acyl-carrier protein] ⇌ (3R)-3-Hydroxytetradecanoyl-[acyl-carrier protein] + UDP-N-acetyl-alpha-D-glucosamine(2-)  (intracellular)
   Genes: M446_0643

12. UDP-3-O-[(3R)-3-hydroxymyristoyl]-N-acetylglucosamine amidohydrolase, EC 3.5.1.108
   H2O + UDP-3-O-[(3R)-3-hydroxytetradecanoyl]-N-acetyl-alpha-D-glucosamine ⇌ UDP-3-O-[(3R)-3-hydroxytetradecanoyl]-D-glucosamine(1-) + acetate  (intracellular)
   Genes: M446_3203 or M446_6696 or MetaCyc_GI2I_3231_MONOMER or MetaCyc_GI2I_6777_MONOMER

Genes: M446_1619, MetaCyc_GI2I_1630_MONOMER, M446_6829, MetaCyc_GI2I_6911_MONOMER, M446_0645, MetaCyc_GI2I_650_MONOMER, M446_4861, MetaCyc_GI2I_4914_MONOMER, M446_6828, MetaCyc_GI2I_6910_MONOMER, M446_4766, MetaCyc_GI2I_4819_MONOMER, M446_0641, M446_3203, M446_6696, MetaCyc_GI2I_3231_MONOMER, MetaCyc_GI2I_6777_MONOMER, M446_0643

Subsystem: Lipopolysaccharide biosynthesis